Glycerolipid metabolism in an organism or community that the file does not name
Subsystem of SRR9222138.asm1 (Gibbons-Lab/2021_microbiome_course_data), a genome-scale metabolic model of an organism or community that the file does not name. It holds 3 reactions and 8 genes.
The model file names no subsystems; reactions are grouped by the subsystem or pathway that their identifiers have in BiGG, VMH, KEGG or MetaCyc, so a group may be only a fragment of its pathway.

reaction | equation | compartment | EC | gene rule | PMID
Alcohol dehydrogenase  glycerol  NADP | D-Glyceraldehyde + H+ + NADPH <=> Glycerol + NADP+ | cytosol | 1.1.1.2, 1.1.1.21, 1.1.1.372, 1.1.1.72 | k141_139_62 or k141_34_103 or k141_76_18 or k141_76_32 | -
Dihydroxyacetone kinase | ATP + Dihydroxyacetone => ADP + Dihydroxyacetone phosphate + H+ | cytosol | 2.7.1.29 | k141_75_30 or k141_75_31 | -
D-Glyceraldehyde dehydrogenase | D-Glyceraldehyde + H2O + NAD+ => (R)-Glycerate + 2 H+ + NADH | cytosol | 1.2.1.3 | k141_82_208 or k141_82_325 | -

Genes: k141_139_62, k141_34_103, k141_76_18, k141_76_32, k141_75_30, k141_75_31, k141_82_208, k141_82_325